blankName (kaist-sbml/BtaSBML2964): Exchange and demand reactions
Organism: Homo sapiens
178 reactions.

Boundary reactions, cytosol, leaves the system: (Glc)3 (GlcNAc)2 (Man)9 (PP-Dol)1; L-2-amino-3-oxobutanoic acid.
Boundary reactions, extracellular, both ways: ROH; 2-Iminobutanoate; 2-Acyl-sn-glycero-3-phosphoserine; [Enzyme]-cysteine; Morphine-3-glucuronide; Heparosan-N-sulfate D-glucuronate; 5-Fluorouridine; [Protein]-S-sulfanyl-L-cysteine; 5-FU; Palmitoleoyl-CoA; Phospho-core M3; 3-O-[N-Acetyl-beta-D-glucosaminyl-(1->4)-alpha-D-mannosyl]-L-threonyl-[protein]; 4-Fluoromuconolactone; Halide; Morphine-6-glucuronide; 2,3,5-Trichlorodienelactone; 2-Iminopropanoate; 3-O-[N-Acetyl-beta-D-galactosaminyl-(1->3)-N-acetyl-beta-D-glucosaminyl-(1->4)-alpha-D-(6-phospho)mannosyl]-L-threonyl-[protein]; 5-Aminopentanal; 3-O-[N-Acetyl-beta-D-galactosaminyl-(1->3)-N-acetyl-beta-D-glucosaminyl-(1->4)-alpha-D-mannosyl]-L-threonyl-[protein]; 3-O-[N-Acetyl-beta-D-galactosaminyl-(1->3)-N-acetyl-beta-D-glucosaminyl-(1->4)-alpha-D-mannosyl]-L-threonyl-[protein]; N7-Methylguanosine 5'-diphosphate; 1,3,7-Trimethyluric acid; L-Glutamyl-tRNA(Gln); 5'-Phospho-[mRNA]; Hepatotoxins; Peptide diphthine; Peptide diphthine; Peptide diphthine; Peptide diphthine; Peptide diphthine; Peptide diphthine; Peptide diphthine; Peptide diphthine; Peptide diphthine; Peptide diphthine; Peptide diphthine; Peptide diphthine; Peptide diphthine; Peptide diphthine; Peptide diphthine; Peptide diphthine; Peptide diphthine; Peptide diphthine; Peptide diphthine; Peptide diphthine; Peptide diphthine; Peptide diphthine; Peptide diphthine; Peptide diphthine; Peptide diphthine; Peptide diphthine; Peptide diphthine; Peptide diphthine; Peptide diphthine; Peptide diphthine; Peptide diphthine; Peptide diphthine; Peptide diphthine; Peptide diphthine; Peptide diphthine; Peptide diphthine; Peptide diphthine; Peptide diphthine; Peptide diphthine; Peptide diphthine; Peptide diphthine; Peptide diphthine; Peptide diphthine; Peptide diphthine; Peptide diphthine; Peptide diphthine; Peptide diphthine; Peptide diphthine; Peptide diphthine; Peptide diphthine; Peptide diphthine; Peptide diphthine; Peptide diphthine; Peptide diphthine; Peptide diphthine; Peptide diphthine; Peptide diphthine; Peptide diphthine; Peptide diphthine; Peptide diphthine; Peptide diphthine; Peptide diphthine; Peptide diphthine; Peptide diphthine; Peptide diphthine; Peptide diphthine; Peptide diphthine; Peptide diphthine; Peptide diphthine; Peptide diphthine; Peptide diphthine; Peptide diphthine; Peptide diphthine; Peptide diphthine; Peptide diphthine; Peptide diphthine; Peptide diphthine; Peptide diphthine; Peptide diphthine; Peptide diphthine; Peptide diphthine; Peptide diphthine; Peptide diphthine; Peptide diphthine; Peptide diphthine; Peptide diphthine; Peptide diphthine; Peptide diphthine; Peptide diphthine; Peptide diphthine; Peptide diphthine; Peptide diphthine; Peptide diphthine; Peptide diphthine; Peptide diphthine; Peptide diphthine; Peptide diphthine; Peptide diphthine; Peptide diphthine; Peptide diphthine; Peptide diphthine; Peptide diphthine; Peptide diphthine; Peptide diphthine; Peptide diphthine; Peptide diphthine; Peptide diphthine; Peptide diphthine; Peptide diphthine; Peptide diphthine; Peptide diphthine; Peptide diphthine; Peptide diphthine; Peptide diphthine; Peptide diphthine; Peptide diphthine; Peptide diphthine; Peptide diphthine; Peptide diphthine; Peptide diphthine; Peptide diphthine; Peptide diphthine; Peptide diphthine; Peptide diphthine.
Boundary reactions, extracellular, both ways: Peptide diphthine; Peptide diphthine; Peptide diphthine; Peptide diphthine; Peptide diphthine; Peptide diphthine; Peptide diphthine; Peptide diphthine; Peptide diphthine; Peptide diphthine; Peptide diphthine; Peptide diphthine; Peptide diphthine; Peptide diphthine; Peptide diphthine; Peptide diphthine; Peptide diphthine; Peptide diphthine; Peptide diphthine; Peptide diphthine; Peptide diphthine; Peptide diphthine; Peptide diphthine; Peptide diphthine; Peptide diphthine; Peptide diphthine.